Benzoxazinoid biosynthesis in Sulfuricurvum kujiense (strain ATCC BAA-921 / DSM 16994 / JCM 11577 / YK-1)
Subsystem of Path2Models BMID000000141761, a genome-scale metabolic model of Sulfuricurvum kujiense (strain ATCC BAA-921 / DSM 16994 / JCM 11577 / YK-1). It holds 1 reaction and 3 genes.
The model assigns no subsystems; reactions are grouped by the KEGG pathway of their KEGG reaction, so a group may be only a fragment of its pathway. Arrows are two-way because the pipeline did not curate directions.

- indole + D-glyceraldehyde 3-phosphate ⇌ (1S,2R)-1-C-(indol-3-yl)glycerol 3-phosphate(2-) in the intracellular. (1S,2R)-1-C-(indol-3-yl)glycerol 3-phosphate D-glyceraldehyde-3-phosphate-lyase (EC 4.1.2.8, 4.2.1.20), encoded by Sulku_1983 or MetaCyc_GHTQ_1598_MONOMER or MetaCyc_GHTQ_2024_MONOMER.